Pyrimidine catabolism in Olsenella profusa F019501
Subsystem of AGORA 1.03 Olsenella profusa F019501, a genome-scale metabolic model of Olsenella profusa F019501. It holds 12 reactions and 6 genes.

1. dCTP aminohydrolase (dUMP-forming)
   dCTP + 2 H2O → dUMP + Ammonium + Diphosphate  (cytosol)
   Genes: g.207382.CDS.2487

2. 5-Nucleotidase (dUMP), EC 3.1.3.5, 3.1.3.89
   dUMP + H2O → Deoxyuridine + phosphate  (cytosol)

3. Deoxycytidine Deaminase, EC 3.5.4.5
   Deoxycytidine + H2O + H+ → Deoxyuridine + Ammonium  (cytosol)
   Genes: g.207382.CDS.2487 or g.207382.CDS.1496

4. Dihydropyrimidinase (5, 6-Dihydrouracil), EC 3.5.2.2
   5,6-dihydrouracil + H2O → N-carbamoyl-beta-alaninate + H+  (cytosol)
   Genes: g.207382.CDS.255

5. Dihydropyrimidinase (Dihydrothymine), EC 3.5.2.2
   5,6-dihydrothymine + H2O → 3-Ureidoisobutyrate + H+  (cytosol)
   Genes: g.207382.CDS.255

6. DUTP Diphosphatase, EC 3.6.1.-, 3.6.1.23, 3.6.1.9
   dUTP + H2O → dUMP + H+ + Diphosphate  (cytosol)
   Genes: g.207382.CDS.2230 or g.207382.CDS.600

7. 5-Nucleotidase (UMP), EC 3.1.3.5
   H2O + UMP → phosphate + Uridine  (cytosol)

8. Pyrimidine-Nucleoside Phosphorylase (Uracil), EC 2.4.2.2, 2.4.2.3
   phosphate + Uridine ⇌ alpha-D-Ribose 1-phosphate + uracil  (cytosol)
   Genes: g.207382.CDS.2539

9. pyrimidine nucleoside phosphorylase cytosine
   cytosine + alpha-D-Ribose 1-phosphate ⇌ Cytidine + phosphate  (cytosol)
   Genes: g.207382.CDS.2539

10. Cytidine Deaminase, EC 3.5.4.5
   Cytidine + H2O + H+ → Ammonium + Uridine  (cytosol)
   Genes: g.207382.CDS.2487 or g.207382.CDS.1496

11. 5-Nucleotidase (CMP), EC 3.1.3.5, 3.1.3.91
   CMP + H2O → Cytidine + phosphate  (cytosol)

12. 5-Nucleotidase (dTMP), EC 3.1.3.35, 3.1.3.5, 3.1.3.89
   dTMP + H2O → phosphate + Thymidine  (cytosol)

Genes: g.207382.CDS.2487, g.207382.CDS.1496, g.207382.CDS.255, g.207382.CDS.2230, g.207382.CDS.600, g.207382.CDS.2539